Methane metabolism in Streptococcus thermophilus (strain ND03)
Subsystem of Path2Models BMID000000142282, a genome-scale metabolic model of Streptococcus thermophilus (strain ND03). It holds 16 reactions and 20 genes.
The model assigns no subsystems; reactions are grouped by the KEGG pathway of their KEGG reaction, so a group may be only a fragment of its pathway. Arrows are two-way because the pipeline did not curate directions.

reaction | equation | compartment | EC | gene rule | PMID
D-fructose-1,6-bisphosphate D-glyceraldehyde-3-phosphate-lyase (glycerone-phosphate-forming) | D-fructofuranose 1,6-bisphosphate(4-) <=> D-glyceraldehyde 3-phosphate + glycerone phosphate | intracellular | 4.1.2.13 | STND_1852 | -
ATP:D-fructose-6-phosphate 1-phosphotransferase | H(+) + D-fructofuranose 1,6-bisphosphate(4-) + ADP <=> ATP + beta-D-fructofuranose 6-phosphate(2-) | intracellular | 2.7.1.11 | STND_1133 | -
D-Fructose-1,6-bisphosphate 1-phosphohydrolase | H2O + D-fructofuranose 1,6-bisphosphate(4-) <=> beta-D-fructofuranose 6-phosphate(2-) + phosphate | intracellular | 3.1.3.11 | STND_1133 | -
3-Phosphoserine:2-oxoglutarate aminotransferase | 2-oxoglutarate + O-phospho-L-serine <=> 3-phospho-hydroxypyruvate + L-glutamate | intracellular | 2.6.1.52 | STND_1463 | -
3-Phospho-D-glycerate:NAD+ 2-oxidoreductase | H(+) + NADH(2-) + 3-phospho-hydroxypyruvate <=> 3-phospho-D-glycerate + NAD(+) | intracellular | 1.1.1.95 | STND_1461 | -
2-Phospho-D-glycerate 2,3-phosphomutase | 3-phospho-D-glycerate <=> 2-phospho-D-glycerate | intracellular | 5.4.2.1, 5.4.2.4 | STND_0690 or STND_1004 or STND_1006 or STND_1142 | -
2-phospho-D-glycerate hydro-lyase (phosphoenolpyruvate-forming) | H2O + phosphoenolpyruvate <=> 2-phospho-D-glycerate | intracellular | 4.2.1.11 | STND_0634 | -
O-phospho-L-serine phosphohydrolase | H2O + O-phospho-L-serine <=> L-serine + phosphate | intracellular | 3.1.3.2, 3.1.3.26, 3.1.3.3, 3.1.3.8 | STND_1452 | -
5,10-Methylenetetrahydrofolate:glycine hydroxymethyltransferase | (6R)-5,10-methylenetetrahydrofolate + H2O + glycine <=> L-serine + (6S)-5,6,7,8-tetrahydrofolate | intracellular | 2.1.2.1 | STND_0743 | -
5,10-methylenetetrahydromethanopterin:glycine hydroxymethyltransferase | H2O + glycine + 5,10-methylenetetrahydromethanopterin(3-) <=> L-serine + 5,6,7,8-tetrahydromethanopterin(3-) | intracellular | 2.1.2.-, 2.1.2.1 | STND_0743 | -
L-Serine:glyoxylate aminotransferase | L-serine + glyoxylate <=> glycine + 3-hydroxypyruvate | intracellular | 2.6.1.45 | STND_0743 | -
acetyl-CoA:phosphate acetyltransferase | CoA + acetyl phosphate(2-) <=> acetyl-CoA(4-) + phosphate | intracellular | 2.3.1.8 | STND_1388 | -
pyruvate:ferredoxin 2-oxidoreductase (CoA-acetylating) | H(+) + CO(2) + reduced ferredoxin + acetyl-CoA(4-) <=> CoA + oxidized ferredoxin + pyruvate | intracellular | 1.2.7.-, 1.2.7.1 | STND_0985 or STND_0986 or STND_0987 or STND_0988 or STND_1594 | -
ATP:pyruvate,water phosphotransferase | H2O + pyruvate + ATP <=> 2 H(+) + AMP + phosphoenolpyruvate + phosphate | intracellular | 2.7.9.2 | STND_1132 | -
phosphate:oxaloacetate carboxy-lyase (adding phosphate;phosphoenolpyruvate-forming) | H(+) + oxaloacetate + phosphate <=> CO(2) + H2O + phosphoenolpyruvate | intracellular | 4.1.1.31 | STND_0708 | -
ATP:acetate phosphotransferase | acetyl phosphate(2-) + ADP <=> acetate + ATP | intracellular | 2.7.2.1, 2.7.2.15 | STND_1796 | -